Oxidative Phosphorylation in an organism or community that the file does not name
Subsystem of E. coli iJR904 (bioasp/meneco-pp), a genome-scale metabolic model of an organism or community that the file does not name. It holds 26 reactions.
The model file names no subsystems; reactions are grouped by the subsystem or pathway that their identifiers have in BiGG, VMH, KEGG or MetaCyc, so a group may be only a fragment of its pathway.

1. Gamma-butyrobetainyl-CoA: carnitine CoA transferase, EC 2.8.3.21
   Gamma-butyrobetainyl-CoA + L-Carnitine ⇌ Gamma-butyrobetaine + L-Carnitinyl-CoA  (cytosol)

2. Carnityl-CoA dehydratse, EC 4.2.1.149
   L-Carnitinyl-CoA ⇌ H2O + Crotonobetainyl-CoA  (cytosol)

3. Carnitine-CoA Ligase
   ATP C10H12N5O13P3 + CoA + L-Carnitine → ADP C10H12N5O10P2 + L-Carnitinyl-CoA + Phosphate  (cytosol)

4. Crotonobetaine-CoA Ligase
   ATP C10H12N5O13P3 + CoA + Crotonobetaine → ADP C10H12N5O10P2 + Phosphate + Crotonobetainyl-CoA  (cytosol)

5. Cytochrome oxidase bd (ubiquinol-8: 2 protons) (periplasm)
   2 H+ [cytosol] + 0.5 O2 [cytosol] + Ubiquinol-8 [cytosol] → H2O [cytosol] + Ubiquinone-8 [cytosol] + 2 H+ [periplasm]

6. Cytochrome oxidase bo3 (ubiquinol-8: 4 protons) (periplasm)
   4 H+ [cytosol] + 0.5 O2 [cytosol] + Ubiquinol-8 [cytosol] → H2O [cytosol] + Ubiquinone-8 [cytosol] + 4 H+ [periplasm]

7. Formate dehydrogenase (quinone-8) (periplasm)
   Formate [periplasm] + 2 H+ [cytosol] + Ubiquinone-8 [cytosol] → CO2 [cytosol] + Ubiquinol-8 [cytosol] + H+ [periplasm]

8. Glycerol-3-phosphate dehydrogenase (ubiquinone-8)
   Glycerol 3-phosphate + Ubiquinone-8 → Dihydroxyacetone phosphate + Ubiquinol-8  (cytosol)

9. Hydrogenase (ubiquinone-8: 2 protons) (periplasm)
   Hydrogen [cytosol] + 2 H+ [cytosol] + Ubiquinone-8 [cytosol] → Ubiquinol-8 [cytosol] + 2 H+ [periplasm]

10. D-lactate dehydrogenase
   lac-D + Ubiquinone-8 → Pyruvate + Ubiquinol-8  (cytosol)

11. L-Lactate dehydrogenase (ubiquinone), EC 1.1.2.3
   lac-L + Ubiquinone-8 → Pyruvate + Ubiquinol-8  (cytosol)

12. NADH dehydrogenase (ubiquinone-8 )
   H+ + NADH + Ubiquinone-8 → NAD+ + Ubiquinol-8  (cytosol)

13. NAD transhydrogenase, EC 1.6.1.1, 1.6.1.2, 1.6.1.3
   NAD+ + NADPH → NADP+ + NADH  (cytosol)

14. Nitrate reductase (Menaquinol-8) (periplasm)
   2 H+ [cytosol] + Menaquinol 8 [cytosol] + Nitrate [cytosol] → Nitrite [cytosol] + Menaquinone 8 [cytosol] + H2O [cytosol] + 2 H+ [periplasm]

15. Quinol monooxygenase (Ubiquinol-8)
   2 O2 + Ubiquinol-8 → 2 H+ + 2 Superoxide anion + Ubiquinone-8  (cytosol)

16. Quinol monooxygenase (menaquinol 8)
   Menaquinol 8 + 2 O2 → 2 H+ + Menaquinone 8 + 2 Superoxide anion  (cytosol)

17. Succinate dehydrogenase (irreversible)
   Ubiquinone-8 + Succinate → Fumarate + Ubiquinol-8  (cytosol)

18. Trimethylamine N-oxide reductase (menaquinol 8)
   H+ + Menaquinol 8 + Trimethylamine N-oxide → Menaquinone 8 + H2O + Trimethylamine  (cytosol)

19. Thioredoxin reductase (NADPH), EC 1.6.4.5, 1.8.1.9
   H+ + NADPH + Oxidized thioredoxin → NADP+ + Reduced thioredoxin  (cytosol)

20. Dimethyl sulfoxide reductase (Demethylmenaquinol 8)
   2-Demethylmenaquinol 8 + Dimethyl sulfoxide → Dimethyl sulfide + H2O + 2-Demethylmenaquinone 8  (cytosol)

21. Glycerol-3-phosphate dehydrogenase (demethylmenaquinone-8), EC 1.1.99.5
   2-Demethylmenaquinone 8 + Glycerol 3-phosphate → 2-Demethylmenaquinol 8 + Dihydroxyacetone phosphate  (cytosol)

22. Dimethyl sulfoxide reductase (Demethylmenaquinol 8) (periplasm)
   2-Demethylmenaquinol 8 [cytosol] + Dimethyl sulfoxide [periplasm] → Dimethyl sulfide [periplasm] + 2-Demethylmenaquinone 8 [cytosol] + H2O [periplasm]

23. Hydrogenase (Demethylmenaquinone-8: 2 protons) (periplasm), EC 1.18.99.1
   2-Demethylmenaquinone 8 [cytosol] + Hydrogen [cytosol] + 2 H+ [cytosol] → 2-Demethylmenaquinol 8 [cytosol] + 2 H+ [periplasm]

24. Trimethylamine N-oxide reductase (demethylmenaquinol 8)
   2-Demethylmenaquinol 8 + H+ + Trimethylamine N-oxide → H2O + Trimethylamine + 2-Demethylmenaquinone 8  (cytosol)

25. NADPH Quinone Reductase (2-Demethylmenaquinone-8)
   2-Demethylmenaquinone 8 + H+ + NADPH → 2-Demethylmenaquinol 8 + NADP+  (cytosol)

26. Trimethylamine N-oxide reductase (demethylmenaquinol 8) (periplasm)
   2-Demethylmenaquinol 8 [cytosol] + H+ [periplasm] + Trimethylamine N-oxide [periplasm] → Trimethylamine [periplasm] + 2-Demethylmenaquinone 8 [cytosol] + H2O [periplasm]